One subsystem of UTI89 (AuReMe/MeneVal), a genome-scale metabolic model of an organism or community that the file does not name: 3 reactions and 7 genes.

reaction | equation | compartment | EC | gene rule | PMID
bifunctional chorismate mutase/prephenate dehydratase | chorismate ⇌ prephenate | cytosol | - | (UTI89_C2932) or (UTI89_C2933) | -
bifunctional chorismate mutase/prephenate dehydratase | prephenate + NAD+ → 3-(4-hydroxyphenyl)pyruvate + CO2 + NADH | cytosol | - | UTI89_C2933 | -
aromatic-amino-acid aminotransferase | L-tyrosine + 2-oxoglutarate ⇌ 3-(4-hydroxyphenyl)pyruvate + L-glutamate | cytosol | - | (UTI89_C1000) or (UTI89_C4629) or (UTI89_C2711) or (UTI89_C2572) or (UTI89_C1658) | -

Subsystem: L-tyrosine biosynthesis I